One subsystem of AGORA2 Haemophilus influenzae F3047, a genome-scale metabolic model of Haemophilus influenzae F3047, version 2.01: 3 reactions and 2 genes.
Reactions are grouped by the subsystem they have in other AGORA2 strains.

- D-ribulose 5-phosphate(2-) <=> D-Arabinose 5-phosphate in the cytoplasm. arabinose-5-phosphate isomerase (EC 5.3.1.13), encoded by HICON_RS06205. MetaNetX MNXR300.
- L-Ribulose 5-phosphate <=> L-Xylulose 5-phosphate in the cytoplasm. L-ribulose-5-phosphate 3-epimerase, encoded by 935897.3.638_38.peg. MetaNetX MNXR5347.
- aldehydo-D-xylose <=> D-xylulose in the cytoplasm. xylose isomerase (EC 5.3.1.5), no gene assigned. MetaNetX MNXR93714.

Genes: HICON_RS06205, 935897.3.638_38.peg

Subsystem: Pentose and glucuronate interconversions